Degradation of aromatic compounds - Streptococcus ruminantium
KEGG pathway srq01220
Organism: Streptococcus ruminantium (Prokaryotes > Bacteria > Bacilli > Streptococcus)
Derived from the reference map by orthology, which does not show that the pathway is active here.
Class: Pathway map

[Reactions]
- 2-Hydroxymuconate <=> gamma-Oxalocrotonate (R03966, EC 5.3.2.6). Catalysed by 4-oxalocrotonate tautomerase: SR187_5180.
- Acetaldehyde => Acetyl-CoA. Acetaldehyde + CoA + NAD+ <=> Acetyl-CoA + NADH + H+ (R00228, EC 1.2.1.10). Catalysed by acetaldehyde dehydrogenase / alcohol dehydrogenase: SR187_1445.
- 2-Hydroxy-5-methyl-cis,cis-muconate <=> 2-Oxo-5-methyl-cis-muconate (R05389, EC 5.3.2.6). Catalysed by 4-oxalocrotonate tautomerase: SR187_5180.
- 1-Hydroxymethylnaphthalene => 1-Naphthaldehyde. 1-Hydroxymethylnaphthalene + NAD+ <=> 1-Naphthaldehyde + NADH + H+ (R06917, EC 1.1.1.1). Catalysed by acetaldehyde dehydrogenase / alcohol dehydrogenase: SR187_1445; alcohol dehydrogenase, propanol-preferring: SR187_1440.
- (2-Naphthyl)methanol => 2-Naphthaldehyde. (2-Naphthyl)methanol + NAD+ <=> 2-Naphthaldehyde + NADH + H+ (R06927, EC 1.1.1.1). Catalysed by acetaldehyde dehydrogenase / alcohol dehydrogenase: SR187_1445; alcohol dehydrogenase, propanol-preferring: SR187_1440.
